One subsystem of Coprococcus_catus_GD_7_kbase_refined (hzauzqy/Exogenous-Nutrients), a genome-scale metabolic model of Pseudocoprococcus catus: 71 reactions and 17 genes.

1. 12-methyl-3-hydroxy-tetra-decanoyl-ACP hydro-lyase
   12-methyl-3-hydroxy-tetra-decanoyl-ACP → 12-methyl-trans-tetra-dec-2-enoyl-ACP + H2O  (cytosol)
   Genes: Coprococcus_catus_GD7.fna_assembly.RAST.CDS.2471

2. 13-methyl-3-hydroxy-tetra-decanoyl-ACP hydro-lyase
   13-methyl-3-hydroxy-tetra-decanoyl-ACP → 13-methyl-trans-tetra-dec-2-enoyl-ACP + H2O  (cytosol)
   Genes: Coprococcus_catus_GD7.fna_assembly.RAST.CDS.2471

3. 3-hydroxyacyl-[acyl-carrier-protein] dehydratase (n-C14:1), EC 4.2.1.61
   (R)-3-hydroxy-cis-myristol-7-eoyl-[acyl-carrier protein] → H2O + trans-3-cis-7-myristoleoyl-[acyl-carrier protein]  (cytosol)
   Genes: Coprococcus_catus_GD7.fna_assembly.RAST.CDS.2471

4. 3-hydroxyacyl-[acyl-carrier-protein] dehydratase (n-C18:1), EC 4.2.1.61
   (R)-3-hydroxy-cis-vacc-11-enoyl-[acyl-carrier protein] → H2O + trans-3-cis-11-vacceoyl-[acyl-carrier protein]  (cytosol)
   Genes: Coprococcus_catus_GD7.fna_assembly.RAST.CDS.2471

5. 6-methyl-3-hydroxy-octanoyl-ACP hydro-lyase
   6-methyl-3-hydroxy-octanoyl-ACP → 6-methyl-trans-oct-2-enoyl-ACP + H2O  (cytosol)
   Genes: Coprococcus_catus_GD7.fna_assembly.RAST.CDS.2471

6. 7-methyl-3-hydroxy-octanoyl-ACP hydro-lyase
   7-methyl-3-hydroxy-octanoyl-ACP → 7-methyl-trans-oct-2-enoyl-ACP + H2O  (cytosol)
   Genes: Coprococcus_catus_GD7.fna_assembly.RAST.CDS.2471

7. 9-methyl-3-hydroxy-decanoyl-ACP hydro-lyase
   9-methyl-3-hydroxy-decanoyl-ACP → 9-methyl-trans-dec-2-enoyl-ACP + H2O  (cytosol)
   Genes: Coprococcus_catus_GD7.fna_assembly.RAST.CDS.2471

8. acyl-CoA dehydrogenase (hexanoyl-CoA), EC 1.3.99.3
   FAD + Hexanoyl-CoA (n-C6:0CoA) ⇌ FADH2 + trans-Hex-2-enoyl-CoA  (cytosol)
   Genes: Coprococcus_catus_GD7.fna_assembly.RAST.CDS.1614

9. 3-hydroxyacyl-CoA dehydratase (3-hydroxyhexanoyl-CoA), EC 4.2.1.17, 4.2.1.74
   (S)-3-Hydroxyhexanoyl-CoA ⇌ H2O + trans-Hex-2-enoyl-CoA  (cytosol)
   Genes: Coprococcus_catus_GD7.fna_assembly.RAST.CDS.1533 or Coprococcus_catus_GD7.fna_assembly.RAST.CDS.1535 or Coprococcus_catus_GD7.fna_assembly.RAST.CDS.786

10. acyl-CoA dehydrogenase (octanoyl-CoA), EC 1.3.3.6, 1.3.8.7, 1.3.8.8
   FAD + Octanoyl-CoA (n-C8:0CoA) ⇌ FADH2 + trans-Oct-2-enoyl-CoA  (cytosol)
   Genes: Coprococcus_catus_GD7.fna_assembly.RAST.CDS.1614

11. 3-hydroxyacyl-CoA dehydratase (3-hydroxyoctanoyl-CoA), EC 4.2.1.17, 4.2.1.74
   (S)-3-Hydroxyoctanoyl-CoA ⇌ H2O + trans-Oct-2-enoyl-CoA  (cytosol)
   Genes: Coprococcus_catus_GD7.fna_assembly.RAST.CDS.786 or Coprococcus_catus_GD7.fna_assembly.RAST.CDS.1533 or Coprococcus_catus_GD7.fna_assembly.RAST.CDS.1535

12. acyl-CoA dehydrogenase (decanoyl-CoA), EC 1.3.99.3
   Decanoyl-CoA (n-C10:0CoA) + FAD ⇌ trans-Dec-2-enoyl-CoA + FADH2  (cytosol)
   Genes: Coprococcus_catus_GD7.fna_assembly.RAST.CDS.1614

13. 3-hydroxyacyl-CoA dehydratase (3-hydroxydecanoyl-CoA), EC 4.2.1.17, 4.2.1.74
   (S)-3-Hydroxydecanoyl-CoA ⇌ trans-Dec-2-enoyl-CoA + H2O  (cytosol)
   Genes: Coprococcus_catus_GD7.fna_assembly.RAST.CDS.786 or Coprococcus_catus_GD7.fna_assembly.RAST.CDS.1533 or Coprococcus_catus_GD7.fna_assembly.RAST.CDS.1535

14. acyl-CoA dehydrogenase (dodecanoyl-CoA), EC 1.3.3.6, 1.3.8.7, 1.3.8.8
   Dodecanoyl-CoA (n-C12:0CoA) + FAD ⇌ trans-Dodec-2-enoyl-CoA + FADH2  (cytosol)
   Genes: Coprococcus_catus_GD7.fna_assembly.RAST.CDS.1614

15. 3-hydroxyacyl-CoA dehydratase (3-hydroxydodecanoyl-CoA), EC 4.2.1.17, 4.2.1.74
   (S)-3-Hydroxydodecanoyl-CoA ⇌ trans-Dodec-2-enoyl-CoA + H2O  (cytosol)
   Genes: Coprococcus_catus_GD7.fna_assembly.RAST.CDS.1535 or Coprococcus_catus_GD7.fna_assembly.RAST.CDS.1533 or Coprococcus_catus_GD7.fna_assembly.RAST.CDS.786

16. enoyl-[acyl-carrier-protein] reductase (NADH) (n-C10:0), EC 2.3.1.-
   H+ + NADH + trans-Dec-2-enoyl-[acyl-carrier protein] → Decanoyl-ACP (n-C10:0ACP) + NAD+  (cytosol)
   Genes: Coprococcus_catus_GD7.fna_assembly.RAST.CDS.2476

17. 3-oxoacyl-[acyl-carrier-protein] synthase (n-C12:0), EC 2.3.1.86
   Decanoyl-ACP (n-C10:0ACP) + H+ + Malonyl-[acyl-carrier protein] → 3-Oxododecanoyl-[acyl-carrier protein] + acyl carrier protein + CO2  (cytosol)
   Genes: Coprococcus_catus_GD7.fna_assembly.RAST.CDS.2473

18. 3-oxoacyl-[acyl-carrier-protein] reductase (n-C12:0), EC 1.1.1.100, 2.3.1.-, 2.3.1.85
   3-Oxododecanoyl-[acyl-carrier protein] + H+ + NADPH ⇌ (R)-3-Hydroxydodecanoyl-[acyl-carrier protein] + NADP+  (cytosol)
   Genes: Coprococcus_catus_GD7.fna_assembly.RAST.CDS.2474

19. 3-hydroxyacyl-[acyl-carrier-protein] dehydratase (n-C12:0), EC 2.3.1.-, 2.3.1.85, 2.3.1.86
   (R)-3-Hydroxydodecanoyl-[acyl-carrier protein] → H2O + trans-Dodec-2-enoyl-[acyl-carrier protein]  (cytosol)
   Genes: Coprococcus_catus_GD7.fna_assembly.RAST.CDS.2471

20. enoyl-[acyl-carrier-protein] reductase (NADH) (n-C12:0), EC 2.3.1.-
   H+ + NADH + trans-Dodec-2-enoyl-[acyl-carrier protein] → Dodecanoyl-ACP (n-C12:0ACP) + NAD+  (cytosol)
   Genes: Coprococcus_catus_GD7.fna_assembly.RAST.CDS.2476

21. 3-oxoacyl-[acyl-carrier-protein] synthase (n-C14:0), EC 2.3.1.86
   Dodecanoyl-ACP (n-C12:0ACP) + H+ + Malonyl-[acyl-carrier protein] → 3-Oxotetradecanoyl-[acyl-carrier protein] + acyl carrier protein + CO2  (cytosol)
   Genes: Coprococcus_catus_GD7.fna_assembly.RAST.CDS.2473

22. 3-oxoacyl-[acyl-carrier-protein] reductase (n-C14:0), EC 1.1.1.100, 2.3.1.-, 2.3.1.85
   3-Oxotetradecanoyl-[acyl-carrier protein] + H+ + NADPH ⇌ (R)-3-Hydroxytetradecanoyl-[acyl-carrier protein] + NADP+  (cytosol)
   Genes: Coprococcus_catus_GD7.fna_assembly.RAST.CDS.2474

23. 3-hydroxyacyl-[acyl-carrier-protein] dehydratase (n-C14:0), EC 2.3.1.-, 2.3.1.85, 2.3.1.86
   (R)-3-Hydroxytetradecanoyl-[acyl-carrier protein] → H2O + trans-Tetradec-2-enoyl-[acyl-carrier protein]  (cytosol)
   Genes: Coprococcus_catus_GD7.fna_assembly.RAST.CDS.2471

24. enoyl-[acyl-carrier-protein] reductase (NADH) (n-C14:0), EC 2.3.1.-
   H+ + NADH + trans-Tetradec-2-enoyl-[acyl-carrier protein] → Myristoyl-ACP (n-C14:0ACP) + NAD+  (cytosol)
   Genes: Coprococcus_catus_GD7.fna_assembly.RAST.CDS.2476

25. 3-oxoacyl-[acyl-carrier-protein] synthase (n-C16:0), EC 2.3.1.86
   H+ + Malonyl-[acyl-carrier protein] + Myristoyl-ACP (n-C14:0ACP) → 3-Oxohexadecanoyl-[acyl-carrier protein] + acyl carrier protein + CO2  (cytosol)
   Genes: Coprococcus_catus_GD7.fna_assembly.RAST.CDS.2473

26. 3-oxoacyl-[acyl-carrier-protein] reductase (n-C16:0), EC 1.1.1.100, 2.3.1.-, 2.3.1.85
   3-Oxohexadecanoyl-[acyl-carrier protein] + H+ + NADPH ⇌ R-3-hydroxypalmitoyl-[acyl-carrier protein] + NADP+  (cytosol)
   Genes: Coprococcus_catus_GD7.fna_assembly.RAST.CDS.2474

27. acyl-[acyl-carrier-protein] synthetase  (n-C14:1), EC 6.2.1.20
   acyl carrier protein + ATP + tetradecenoate (n-C14:1) → AMP + Diphosphate + cis-tetradec-7-enoyl-[acyl-carrier protein] (n-C14:1)  (cytosol)
   Genes: Coprococcus_catus_GD7.fna_assembly.RAST.CDS.1673 or Coprococcus_catus_GD7.fna_assembly.RAST.CDS.2477

28. acyl-[acyl-carrier-protein] synthetase  (n-C16:1)
   acyl carrier protein + ATP + Hexadecenoate (n-C16:1) → AMP + cis-hexadec-9-enoyl-[acyl-carrier protein] (n-C16:1) + Diphosphate  (cytosol)
   Genes: Coprococcus_catus_GD7.fna_assembly.RAST.CDS.1673 or Coprococcus_catus_GD7.fna_assembly.RAST.CDS.2477

29. acyl-[acyl-carrier-protein] synthetase  (n-C12:0), EC 6.2.1.
   acyl carrier protein + ATP + laurate → AMP + Dodecanoyl-ACP (n-C12:0ACP) + Diphosphate  (cytosol)
   Genes: Coprococcus_catus_GD7.fna_assembly.RAST.CDS.1673 or Coprococcus_catus_GD7.fna_assembly.RAST.CDS.2477

30. acyl-[acyl-carrier-protein] synthetase  (n-C10:0), EC 6.2.1.20
   acyl carrier protein + ATP + Decanoate (n-C10:0) → AMP + Decanoyl-ACP (n-C10:0ACP) + Diphosphate  (cytosol)
   Genes: Coprococcus_catus_GD7.fna_assembly.RAST.CDS.2477 or Coprococcus_catus_GD7.fna_assembly.RAST.CDS.1673

31. enoyl-[acyl-carrier-protein] reductase (NADH) (n-C16:0), EC 1.3.1.9
   H+ + NADH + trans-Hexadec-2-enoyl-[acyl-carrier protein] → NAD+ + Palmitoyl-ACP (n-C16:0ACP)  (cytosol)
   Genes: Coprococcus_catus_GD7.fna_assembly.RAST.CDS.2476

32. 3-oxoacyl-[acyl-carrier-protein] synthase (n-C18:0), EC 2.3.1.41
   H+ + Malonyl-[acyl-carrier protein] + Palmitoyl-ACP (n-C16:0ACP) → 3-Oxooctadecanoyl-[acyl-carrier protein] + acyl carrier protein + CO2  (cytosol)
   Genes: Coprococcus_catus_GD7.fna_assembly.RAST.CDS.2473

33. 3-oxoacyl-[acyl-carrier-protein] reductase (n-C18:0), EC 1.1.1.100
   3-Oxooctadecanoyl-[acyl-carrier protein] + H+ + NADPH ⇌ (R)-3-Hydroxyoctadecanoyl-[acyl-carrier protein] + NADP+  (cytosol)
   Genes: Coprococcus_catus_GD7.fna_assembly.RAST.CDS.2474

34. 3-hydroxyacyl-[acyl-carrier-protein] dehydratase (n-C18:0), EC 2.3.1.-, 4.2.1.-, 4.2.1.61
   (R)-3-Hydroxyoctadecanoyl-[acyl-carrier protein] → H2O + trans-octadec-2-enoyl-[acyl-carrier protein]  (cytosol)
   Genes: Coprococcus_catus_GD7.fna_assembly.RAST.CDS.2471

35. enoyl-[acyl-carrier-protein] reductase (NADH) (n-C18:0), EC 1.3.1.9
   H+ + NADH + trans-octadec-2-enoyl-[acyl-carrier protein] → NAD+ + Octadecanoyl-ACP (n-C18:0ACP)  (cytosol)
   Genes: Coprococcus_catus_GD7.fna_assembly.RAST.CDS.2476

36. 3-hydroxyacyl-CoA dehydratase (3-hydroxyisobutyryl-CoA), EC 4.2.1.17
   2-Methylprop-2-enoyl-CoA + H2O → (S)-3-Hydroxyisobutyryl-CoA  (cytosol)
   Genes: Coprococcus_catus_GD7.fna_assembly.RAST.CDS.786 or Coprococcus_catus_GD7.fna_assembly.RAST.CDS.1535 or Coprococcus_catus_GD7.fna_assembly.RAST.CDS.1533

37. 3-hydroxyacyl-CoA ((R)-3-hydroxybutanoyl-CoA)
   (R)-3-hydroxybutanoyl-CoA(4-) ⇌ crotonoyl-CoA(4-) + H2O  (cytosol)
   Genes: Coprococcus_catus_GD7.fna_assembly.RAST.CDS.1494 or Coprococcus_catus_GD7.fna_assembly.RAST.CDS.2757 or Coprococcus_catus_GD7.fna_assembly.RAST.CDS.69

38. 3-hydroxyacyl-CoA dehydratase (3-hydroxybutanoyl-CoA), EC 4.2.1.150, 4.2.1.17, 4.2.1.55
   (S)-3-hydroxybutanoyl-CoA(4-) ⇌ crotonoyl-CoA(4-) + H2O  (cytosol)
   Genes: Coprococcus_catus_GD7.fna_assembly.RAST.CDS.786 or Coprococcus_catus_GD7.fna_assembly.RAST.CDS.1533 or Coprococcus_catus_GD7.fna_assembly.RAST.CDS.1535

39. 3-hydroxyacyl-CoA dehydratase (3-hydroxytetradecanoyl-CoA), EC 4.2.1.17, 4.2.1.74
   (S)-3-Hydroxytetradecanoyl-CoA ⇌ H2O + trans-Tetradec-2-enoyl-CoA  (cytosol)
   Genes: Coprococcus_catus_GD7.fna_assembly.RAST.CDS.1535 or Coprococcus_catus_GD7.fna_assembly.RAST.CDS.1533 or Coprococcus_catus_GD7.fna_assembly.RAST.CDS.786

40. 3-hydroxyacyl-CoA dehydratase (3-hydroxyhexadecanoyl-CoA), EC 4.2.1.17, 4.2.1.74
   (S)-3-Hydroxyhexadecanoyl-CoA ⇌ H2O + trans-Hexadec-2-enoyl-CoA  (cytosol)
   Genes: Coprococcus_catus_GD7.fna_assembly.RAST.CDS.786 or Coprococcus_catus_GD7.fna_assembly.RAST.CDS.1535 or Coprococcus_catus_GD7.fna_assembly.RAST.CDS.1533

41. acyl-CoA dehydrogenase (hexadecanoyl-CoA), EC 1.3.3.6, 1.3.8.7, 1.3.8.8
   FAD + Palmitoyl-CoA (n-C16:0CoA) ⇌ FADH2 + trans-Hexadec-2-enoyl-CoA  (cytosol)
   Genes: Coprococcus_catus_GD7.fna_assembly.RAST.CDS.1614

42. 2-Methylprop-2-enoyl-CoA (2-Methylbut-2-enoyl-CoA)
   2-methylcrotonoyl-CoA(4-) + H2O ⇌ (2S,3S)-3-hydroxy-2-methylbutanoyl-CoA(4-)  (cytosol)
   Genes: Coprococcus_catus_GD7.fna_assembly.RAST.CDS.786 or Coprococcus_catus_GD7.fna_assembly.RAST.CDS.1533 or Coprococcus_catus_GD7.fna_assembly.RAST.CDS.1535

43. 3-hydroxyacyl-CoA dehydrogenase (2-Methylacetoacetyl-CoA), EC 1.1.1.178, 1.1.1.35
   (2S,3S)-3-hydroxy-2-methylbutanoyl-CoA(4-) + NAD+ ⇌ 2-methylacetoacetyl-CoA(4-) + H+ + NADH  (cytosol)
   Genes: Coprococcus_catus_GD7.fna_assembly.RAST.CDS.3129 or Coprococcus_catus_GD7.fna_assembly.RAST.CDS.1526

44. Fatty-Acid- Coenzyme A Ligase (Tetradecanoate)
   ATP + CoA + tetradecanoate (n-C14:0) → AMP + Diphosphate + Tetradecanoyl-CoA (n-C14:0CoA)  (cytosol)
   Genes: Coprococcus_catus_GD7.fna_assembly.RAST.CDS.565 or Coprococcus_catus_GD7.fna_assembly.RAST.CDS.1755

45. C160 Fatty Acid Activation
   ATP + CoA + Hexadecanoate (n-C16:0) → AMP + Palmitoyl-CoA (n-C16:0CoA) + Diphosphate  (cytosol)
   Genes: Coprococcus_catus_GD7.fna_assembly.RAST.CDS.565 or Coprococcus_catus_GD7.fna_assembly.RAST.CDS.1755

46. Fatty-Acid- Coenzyme A Ligase (Hexadecenoate)
   ATP + CoA + Hexadecenoate (n-C16:1) ⇌ AMP + Hexadecenoyl-CoA (n-C16:1CoA) + Diphosphate  (cytosol)
   Genes: Coprococcus_catus_GD7.fna_assembly.RAST.CDS.565 or Coprococcus_catus_GD7.fna_assembly.RAST.CDS.1755

47. C180 Fatty Acid Activation
   ATP + CoA + octadecanoate (n-C18:0) → AMP + Diphosphate + Stearoyl-CoA (n-C18:0CoA)  (cytosol)
   Genes: Coprococcus_catus_GD7.fna_assembly.RAST.CDS.1755 or Coprococcus_catus_GD7.fna_assembly.RAST.CDS.565

48. C181 Fatty Acid Activation
   ATP + CoA + octadecenoate (n-C18:1) → AMP + Octadecenoyl-CoA (n-C18:1CoA) + Diphosphate  (cytosol)
   Genes: Coprococcus_catus_GD7.fna_assembly.RAST.CDS.565 or Coprococcus_catus_GD7.fna_assembly.RAST.CDS.1755

49. fatty-acid--CoA ligase (ANTEISO15)
   ATP + CoA + Fatty acid (Anteiso-C15:0) ⇌ fa4coa,Anteiso-C15:0 CoA Anteisopentadecanoyl-CoA + AMP + Diphosphate  (cytosol)
   Genes: Coprococcus_catus_GD7.fna_assembly.RAST.CDS.565 or Coprococcus_catus_GD7.fna_assembly.RAST.CDS.1755

50. fatty-acid--CoA ligase (ANTEISO17)
   ATP + CoA + Fatty acid (Anteiso-C17:0) ⇌ fa12coa,Anteiso-C17:0 CoA Anteisoheptadecanoyl-CoA + AMP + Diphosphate  (cytosol)
   Genes: Coprococcus_catus_GD7.fna_assembly.RAST.CDS.1755 or Coprococcus_catus_GD7.fna_assembly.RAST.CDS.565

51. fatty-acid--CoA ligase (ISO14)
   ATP + CoA + Fatty acid (Iso-C14:0) ⇌ AMP + fa1coa,Iso-C14:0 CoA Isotetradecanoyl-CoA + Diphosphate  (cytosol)
   Genes: Coprococcus_catus_GD7.fna_assembly.RAST.CDS.1755 or Coprococcus_catus_GD7.fna_assembly.RAST.CDS.565

52. fatty-acid--CoA ligase (ISO15)
   ATP + CoA + Fatty acid (Iso-C15:0) ⇌ AMP + fa3coa,Iso-C15:0 CoA Isopentadecanoyl-CoA + Diphosphate  (cytosol)
   Genes: Coprococcus_catus_GD7.fna_assembly.RAST.CDS.1755 or Coprococcus_catus_GD7.fna_assembly.RAST.CDS.565

53. fatty-acid--CoA ligase (ISO16)
   ATP + CoA + Fatty acid (iso-C16:0) ⇌ AMP + fa6coa,Iso-C16:0 CoA Isohexadecanoyl-CoA + Diphosphate  (cytosol)
   Genes: Coprococcus_catus_GD7.fna_assembly.RAST.CDS.565 or Coprococcus_catus_GD7.fna_assembly.RAST.CDS.1755

54. fatty-acid--CoA ligase (ISO17)
   ATP + CoA + Fatty acid (Iso-C17:0) ⇌ AMP + fa11coa, Iso-C17:0 CoA Isoheptadecanoyl-CoA + Diphosphate  (cytosol)
   Genes: Coprococcus_catus_GD7.fna_assembly.RAST.CDS.565 or Coprococcus_catus_GD7.fna_assembly.RAST.CDS.1755

55. 3-hydroxyacyl-CoA dehydrogenase (acetoacetyl-CoA), EC 1.1.1.35
   Acetoacetyl-CoA + H+ + NADH ⇌ (S)-3-hydroxybutanoyl-CoA(4-) + NAD+  (cytosol)
   Genes: Coprococcus_catus_GD7.fna_assembly.RAST.CDS.1535 or Coprococcus_catus_GD7.fna_assembly.RAST.CDS.1533 or Coprococcus_catus_GD7.fna_assembly.RAST.CDS.786 or Coprococcus_catus_GD7.fna_assembly.RAST.CDS.3129 or Coprococcus_catus_GD7.fna_assembly.RAST.CDS.1526

56. 3-hydroxyacyl-CoA dehydrogenase (3-oxohexanoyl-CoA), EC 1.1.1.211, 1.1.1.35
   3-Oxohexanoyl-CoA + H+ + NADH ⇌ (S)-3-Hydroxyhexanoyl-CoA + NAD+  (cytosol)
   Genes: Coprococcus_catus_GD7.fna_assembly.RAST.CDS.1526 or Coprococcus_catus_GD7.fna_assembly.RAST.CDS.3129

57. 3-hydroxyadipyl-CoA dehydrogenase (NADH), EC 1.1.1.157, 1.1.1.35
   (3S)-3-Hydroxyadipyl-CoA + NAD+ → H+ + NADH + 3-Oxoadipyl-CoA  (cytosol)
   Genes: Coprococcus_catus_GD7.fna_assembly.RAST.CDS.1526 or Coprococcus_catus_GD7.fna_assembly.RAST.CDS.3129

58. beta-ketoacyl-ACP synthase, EC 2.3.1.-, 2.3.1.179, 2.3.1.180
   Acetyl-ACP + H+ + Malonyl-[acyl-carrier protein] → acyl carrier protein + Acetoacetyl-ACP + CO2  (cytosol)
   Genes: Coprococcus_catus_GD7.fna_assembly.RAST.CDS.2473

59. 3-oxoacyl-[acyl-carrier-protein] reductase (n-C4:0), EC 1.1.1.100
   Acetoacetyl-ACP + H+ + NADPH ⇌ (3R)-3-Hydroxyacyl-[acyl-carrier protein] + NADP+  (cytosol)
   Genes: Coprococcus_catus_GD7.fna_assembly.RAST.CDS.2474

60. 3-hydroxyacyl-[acyl-carrier-protein] dehydratase (n-C4:0), EC 4.2.1.58
   (3R)-3-Hydroxyacyl-[acyl-carrier protein] → But-2-enoyl-[acyl-carrier protein] + H2O  (cytosol)
   Genes: Coprococcus_catus_GD7.fna_assembly.RAST.CDS.2471

61. enoyl-[acyl-carrier-protein] reductase (NADH) (n-C4:0), EC 2.3.1.-
   But-2-enoyl-[acyl-carrier protein] + H+ + NADH → Butyryl-ACP (n-C4:0ACP) + NAD+  (cytosol)
   Genes: Coprococcus_catus_GD7.fna_assembly.RAST.CDS.2476

62. 3-oxoacyl-[acyl-carrier-protein] synthase (n-C6:0), EC 2.3.1.86
   Butyryl-ACP (n-C4:0ACP) + H+ + Malonyl-[acyl-carrier protein] → 3-Oxohexanoyl-[acyl-carrier protein] + acyl carrier protein + CO2  (cytosol)
   Genes: Coprococcus_catus_GD7.fna_assembly.RAST.CDS.2473

63. 3-oxoacyl-[acyl-carrier-protein] reductase (n-C6:0), EC 1.1.1.100, 2.3.1.-, 2.3.1.85
   3-Oxohexanoyl-[acyl-carrier protein] + H+ + NADPH ⇌ (R)-3-Hydroxyhexanoyl-[acyl-carrier protein] + NADP+  (cytosol)
   Genes: Coprococcus_catus_GD7.fna_assembly.RAST.CDS.2474

64. 3-hydroxyacyl-[acyl-carrier-protein] dehydratase (n-C6:0), EC 2.3.1.-, 2.3.1.85, 2.3.1.86
   (R)-3-Hydroxyhexanoyl-[acyl-carrier protein] → H2O + trans-Hex-2-enoyl-[acyl-carrier protein]  (cytosol)
   Genes: Coprococcus_catus_GD7.fna_assembly.RAST.CDS.2471

65. enoyl-[acyl-carrier-protein] reductase (NADH) (n-C6:0), EC 2.3.1.-
   H+ + NADH + trans-Hex-2-enoyl-[acyl-carrier protein] → Hexanoyl-ACP (n-C6:0ACP) + NAD+  (cytosol)
   Genes: Coprococcus_catus_GD7.fna_assembly.RAST.CDS.2476

66. 3-oxoacyl-[acyl-carrier-protein] synthase (n-C8:0), EC 2.3.1.86
   H+ + Hexanoyl-ACP (n-C6:0ACP) + Malonyl-[acyl-carrier protein] → 3-Oxooctanoyl-[acyl-carrier protein] + acyl carrier protein + CO2  (cytosol)
   Genes: Coprococcus_catus_GD7.fna_assembly.RAST.CDS.2473

67. 3-oxoacyl-[acyl-carrier-protein] reductase (n-C8:0), EC 1.1.1.100, 2.3.1.-, 2.3.1.85
   3-Oxooctanoyl-[acyl-carrier protein] + H+ + NADPH ⇌ (R)-3-Hydroxyoctanoyl-[acyl-carrier protein] + NADP+  (cytosol)
   Genes: Coprococcus_catus_GD7.fna_assembly.RAST.CDS.2474

68. 3-hydroxyacyl-[acyl-carrier-protein] dehydratase (n-C8:0), EC 2.3.1.-, 2.3.1.85, 2.3.1.86
   (R)-3-Hydroxyoctanoyl-[acyl-carrier protein] → H2O + trans-Oct-2-enoyl-[acyl-carrier protein]  (cytosol)
   Genes: Coprococcus_catus_GD7.fna_assembly.RAST.CDS.2471

69. enoyl-[acyl-carrier-protein] reductase (NADH) (n-C8:0), EC 2.3.1.-
   H+ + NADH + trans-Oct-2-enoyl-[acyl-carrier protein] → NAD+ + Octanoyl-ACP (n-C8:0ACP)  (cytosol)
   Genes: Coprococcus_catus_GD7.fna_assembly.RAST.CDS.2476

70. 3-oxoacyl-[acyl-carrier-protein] synthase (n-C10:0), EC 2.3.1.86
   H+ + Malonyl-[acyl-carrier protein] + Octanoyl-ACP (n-C8:0ACP) → 3-Oxodecanoyl-[acyl-carrier protein] + acyl carrier protein + CO2  (cytosol)
   Genes: Coprococcus_catus_GD7.fna_assembly.RAST.CDS.2473

71. 3-oxoacyl-[acyl-carrier-protein] reductase (n-C10:0), EC 1.1.1.100, 2.3.1.-, 2.3.1.85
   3-Oxodecanoyl-[acyl-carrier protein] + H+ + NADPH ⇌ (R)-3-Hydroxydecanoyl-[acyl-carrier protein] + NADP+  (cytosol)
   Genes: Coprococcus_catus_GD7.fna_assembly.RAST.CDS.2474

Subsystem: Fatty acid synthesis